One subsystem of SRR9220375.asm1 (Gibbons-Lab/2021_microbiome_course_data), a genome-scale metabolic model of an organism or community that the file does not name: 8 reactions and 3 genes.
The model file names no subsystems; reactions are grouped by the subsystem or pathway that their identifiers have in BiGG, VMH, KEGG or MetaCyc, so a group may be only a fragment of its pathway.

- Ethanesulfonate + Flavin mononucleotide reduced C17H21N4O9P + O2 => Acetaldehyde + FMN C17H19N4O9P + H2O + H+ + Sulfite in the cytosol. FMN dependent monooxygenase  ethanesulfonate, encoded by k141_368_552.
- 3 H2O + Hydrogen sulfide + 3 NADP+ <=> 5 H+ + 3 NADPH + Sulfite in the cytosol. Sulfite reductase  NADPH2 (EC 1.8.1.2), encoded by k141_695_217 or k141_695_218.
- Butanesulfonate + Flavin mononucleotide reduced C17H21N4O9P + O2 => Butanal + FMN C17H19N4O9P + H2O + H+ + Sulfite in the cytosol. FMN dependent monooxygenase  butanesulfonate, encoded by k141_368_552.
- Flavin mononucleotide reduced C17H21N4O9P + Hexanesulfonate + O2 => FMN C17H19N4O9P + H2O + H+ + Hexanal + Sulfite in the cytosol. FMN dependent monooxygenase  hexanesulfonate, encoded by k141_368_552.
- Flavin mononucleotide reduced C17H21N4O9P + O2 + Taurine => Aminoacetaldehyde C2H5NO + FMN C17H19N4O9P + H2O + H+ + Sulfite in the cytosol. FMN dependent monooxygenase  taurine, encoded by k141_368_552.
- Flavin mononucleotide reduced C17H21N4O9P + O2 + Sulfoacetate => FMN C17H19N4O9P + Glyoxylate + H2O + H+ + Sulfite in the cytosol. FMN dependent monooxygenase  sulfoacetate, encoded by k141_368_552.
- Flavin mononucleotide reduced C17H21N4O9P + Isethionate + O2 => FMN C17H19N4O9P + Glycolaldehyde + H2O + H+ + Sulfite in the cytosol. FMN dependent monooxygenase  isethionate, encoded by k141_368_552.
- Flavin mononucleotide reduced C17H21N4O9P + Methanesulfonate + O2 => Formaldehyde + FMN C17H19N4O9P + H2O + H+ + Sulfite in the cytosol. FmnRD dependent monooxygenase  methanesulfonate, encoded by k141_368_552.

Subsystem: Phosphate and sulfur